KEGGMatrix (TheMEMOLab/SalmonMicrobialGenomeAtlas_SMGA): phytyl diphosphate biosynthesis
Organism: an organism or community that the file does not name
3 reactions.
The model file names no subsystems; reactions are grouped by the subsystem or pathway that their identifiers have in BiGG, VMH, KEGG or MetaCyc, so a group may be only a fragment of its pathway.

1. dihydrogeranylgeranyl-diphosphate:NADP+ oxidoreductase (R08754)
   H+ + NADPH + Geranylgeranyl diphosphate <-> NADP+ + Dihydrogeranylgeranyl diphosphate  (cytosol)

2. tetrahydrogeranylgeranyl-diphosphate:NADP+ oxidoreductase (R08755)
   H+ + NADPH + Dihydrogeranylgeranyl diphosphate <-> NADP+ + Tetrahydrogeranylgeranyl diphosphate  (cytosol)

3. phytyl-diphosphate:NADP+ oxidoreductase (R08756)
   H+ + NADPH + Tetrahydrogeranylgeranyl diphosphate <-> NADP+ + Phytyl diphosphate  (cytosol)